A KEGG organism pathway
Organism: Heyndrickxia coagulans 2-6 (Prokaryotes > Bacteria > Bacilli > Heyndrickxia) (part 3 of 7)
The steps and any description are KEGG's general ones. This genome's genes are matched to them by orthology.

Reaction sequence 27:
(3) 6-Phospho-D-gluconate <=> D-Ribulose 5-phosphate. 6-Phospho-D-gluconate + NADP+ <=> D-Ribulose 5-phosphate + CO2 + NADPH + H+ (R01528, EC 1.1.1.44). Catalysed by 6-phosphogluconate dehydrogenase: BCO26_0211, BCO26_1447. Alternatively: 6-Phospho-D-gluconate + NAD+ <=> D-Ribulose 5-phosphate + CO2 + NADH + H+ (R10221, EC 1.1.1.343). Catalysed by 6-phosphogluconate dehydrogenase: BCO26_0211, BCO26_1447.

Reaction sequence 28:
(1) L-Aspartate <=> Iminoaspartate. L-Aspartate + Oxygen <=> Iminoaspartate + Hydrogen peroxide (R00481, EC 1.4.3.16). Catalysed by L-aspartate oxidase: BCO26_0446.
(2) Iminoaspartate <=> Quinolinate. Quinolinate + 2 H2O + Orthophosphate <=> Iminoaspartate + Glycerone phosphate (R04292, EC 2.5.1.72). Catalysed by quinolinate synthase: nadA (BCO26_0444).
(3) Quinolinate <=> Nicotinate D-ribonucleotide. Nicotinate D-ribonucleotide + Diphosphate + CO2 <=> Quinolinate + 5-Phospho-alpha-D-ribose 1-diphosphate (R03348, EC 2.4.2.19). Catalysed by nicotinate-nucleotide pyrophosphorylase (carboxylating): BCO26_0445.
(4) Nicotinate D-ribonucleotide <=> Deamino-NAD+. ATP + Nicotinate D-ribonucleotide <=> Diphosphate + Deamino-NAD+ (R03005, EC 2.7.7.18). Catalysed by nicotinate-nucleotide adenylyltransferase: nadD (BCO26_1762).
(5) Deamino-NAD+ <=> NAD+. ATP + Deamino-NAD+ + Ammonia <=> AMP + Diphosphate + NAD+ (R00189, EC 6.3.1.5). Catalysed by NAD+ synthase: nadE (BCO26_2718).

Reaction sequence 29:
(1) L-Valine <=> 3-Methyl-2-oxobutanoic acid. Reaction R01214 (ybgE), as in step 5 of reaction sequence 4.
(2) 3-Methyl-2-oxobutanoic acid <=> 2-Dehydropantoate. 5,10-Methylenetetrahydrofolate + 3-Methyl-2-oxobutanoic acid + H2O <=> Tetrahydrofolate + 2-Dehydropantoate (R01226, EC 2.1.2.11). Catalysed by 3-methyl-2-oxobutanoate hydroxymethyltransferase: panB (BCO26_1530).
(3) 2-Dehydropantoate <=> (R)-Pantoate. (R)-Pantoate + NADP+ <=> 2-Dehydropantoate + NADPH + H+ (R02472, EC 1.1.1.169). Catalysed by 2-dehydropantoate 2-reductase: BCO26_1007, BCO26_1941.
(4) New starting compound: L-Aspartate <=> beta-Alanine. L-Aspartate <=> beta-Alanine + CO2 (R00489, EC 4.1.1.11). Catalysed by aspartate 1-decarboxylase: BCO26_1528.
(5) (R)-Pantoate + beta-Alanine <=> Pantothenate. ATP + (R)-Pantoate + beta-Alanine <=> AMP + Diphosphate + Pantothenate (R02473, EC 6.3.2.1). Catalysed by pantoate--beta-alanine ligase: BCO26_1529.

Reaction sequence 30:
(1) Pantothenate <=> D-4'-Phosphopantothenate. ATP + Pantothenate <=> ADP + D-4'-Phosphopantothenate (R03018, EC 2.7.1.33). Catalysed by type III pantothenate kinase: coaA (BCO26_0059).
(2) D-4'-Phosphopantothenate <=> (R)-4'-Phosphopantothenoyl-L-cysteine. CTP + D-4'-Phosphopantothenate + L-Cysteine <=> CMP + Diphosphate + (R)-4'-Phosphopantothenoyl-L-cysteine (R04231, EC 6.3.2.5). Catalysed by phosphopantothenoylcysteine decarboxylase / phosphopantothenate---cysteine ligase: BCO26_1078.
(3) (R)-4'-Phosphopantothenoyl-L-cysteine <=> Pantetheine 4'-phosphate. (R)-4'-Phosphopantothenoyl-L-cysteine <=> Pantetheine 4'-phosphate + CO2 (R03269, EC 4.1.1.36). Catalysed by phosphopantothenoylcysteine decarboxylase / phosphopantothenate---cysteine ligase: BCO26_1078.
(4) Pantetheine 4'-phosphate <=> Dephospho-CoA. ATP + Pantetheine 4'-phosphate <=> Diphosphate + Dephospho-CoA (R03035, EC 2.7.7.3). Catalysed by pantetheine-phosphate adenylyltransferase: BCO26_0998.
(5) Dephospho-CoA <=> CoA. ATP + Dephospho-CoA <=> ADP + CoA (R00130, EC 2.7.1.24). Catalysed by dephospho-CoA kinase: BCO26_1957.

Reaction sequence 31:
(1) GTP <=> (8S)-3',8-Cyclo-7,8-dihydroguanosine 5'-triphosphate. GTP + S-Adenosyl-L-methionine + Reduced acceptor <=> (8S)-3',8-Cyclo-7,8-dihydroguanosine 5'-triphosphate + 5'-Deoxyadenosine + L-Methionine + Acceptor (R09394, EC 4.1.99.22). Catalysed by GTP 3',8-cyclase: narA (BCO26_2018).
(2) (8S)-3',8-Cyclo-7,8-dihydroguanosine 5'-triphosphate <=> Precursor Z. (8S)-3',8-Cyclo-7,8-dihydroguanosine 5'-triphosphate + H2O <=> Precursor Z + Diphosphate (R11372, EC 4.6.1.17). Catalysed by cyclic pyranopterin monophosphate synthase: moaC (BCO26_2011).
(3) Precursor Z <=> Molybdopterin. Precursor Z + 2 Thiocarboxy-[sulfur-carrier protein] <=> Molybdopterin + 2 Sulfur-carrier protein (R09395, EC 2.8.1.12). Catalysed by molybdopterin synthase catalytic subunit: moaE (BCO26_2013).
(4) Molybdopterin <=> Adenylated molybdopterin. ATP + Molybdopterin <=> Diphosphate + Adenylated molybdopterin (R09726, EC 2.7.7.75). Catalysed by molybdopterin adenylyltransferase: moaB (BCO26_2017).
(5) Adenylated molybdopterin <=> Molybdoenzyme molybdenum cofactor. Adenylated molybdopterin + Molybdate <=> Molybdoenzyme molybdenum cofactor + AMP + H2O (R09735, EC 2.10.1.1). Catalysed by molybdopterin molybdotransferase: BCO26_2015.

Reaction sequence 32:
(1) IMP <=> N6-(1,2-Dicarboxyethyl)-AMP. GTP + IMP + L-Aspartate <=> GDP + Orthophosphate + N6-(1,2-Dicarboxyethyl)-AMP (R01135, EC 6.3.4.4). Catalysed by adenylosuccinate synthase: purA (BCO26_2949).
(2) N6-(1,2-Dicarboxyethyl)-AMP <=> AMP. N6-(1,2-Dicarboxyethyl)-AMP <=> Fumarate + AMP (R01083, EC 4.3.2.2). Catalysed by adenylosuccinate lyase: BCO26_2665.
(3) AMP <=> ADP. ATP + AMP <=> 2 ADP (R00127, EC 2.7.4.3). Catalysed by adenylate kinase: BCO26_0139.
(4) ADP <=> ATP. ATP + NDP <=> ADP + Nucleoside triphosphate (R00331, EC 2.7.4.6). Catalysed by nucleoside-diphosphate kinase: BCO26_1556.

Reaction sequence 33:
(1) Tetrahydrofolate <=> 5,10-Methylenetetrahydrofolate. 5,10-Methylenetetrahydrofolate + Glycine + H2O <=> Tetrahydrofolate + L-Serine (R00945, EC 2.1.2.1). Catalysed by glycine hydroxymethyltransferase: BCO26_2802.
(2) 5,10-Methylenetetrahydrofolate <=> 5,10-Methenyltetrahydrofolate. 5,10-Methylenetetrahydrofolate + NADP+ <=> 5,10-Methenyltetrahydrofolate + NADPH (R01220, EC 1.5.1.5). Catalysed by methylenetetrahydrofolate dehydrogenase (NADP+) / methenyltetrahydrofolate cyclohydrolase: BCO26_1656.
(3) 5,10-Methenyltetrahydrofolate <=> 10-Formyltetrahydrofolate. 5,10-Methenyltetrahydrofolate + H2O <=> 10-Formyltetrahydrofolate + H+ (R01655, EC 3.5.4.9). Catalysed by methylenetetrahydrofolate dehydrogenase (NADP+) / methenyltetrahydrofolate cyclohydrolase: BCO26_1656.
(4) 10-Formyltetrahydrofolate <=> Tetrahydrofolate. Tetrahydrofolate + Formate + ATP <=> ADP + Orthophosphate + 10-Formyltetrahydrofolate (R00943, EC 6.3.4.3). Catalysed by formate--tetrahydrofolate ligase: BCO26_1238.

Reaction sequence 34:
(1) Sulfate <=> Adenylyl sulfate. ATP + Sulfate <=> Diphosphate + Adenylyl sulfate (R00529, EC 2.7.7.4). Catalysed by sulfate adenylyltransferase: BCO26_0152.
(2) Adenylyl sulfate <=> 3'-Phosphoadenylyl sulfate. ATP + Adenylyl sulfate <=> ADP + 3'-Phosphoadenylyl sulfate (R00509, EC 2.7.1.25). Catalysed by adenylylsulfate kinase: cysC (BCO26_0153).
(3) 3'-Phosphoadenylyl sulfate <=> Sulfite. Thioredoxin + 3'-Phosphoadenylyl sulfate <=> Thioredoxin disulfide + Sulfite + Adenosine 3',5'-bisphosphate (R02021, EC 1.8.4.8). Catalysed by phosphoadenosine phosphosulfate reductase: cysH (BCO26_0243).
(4) Sulfite <=> Hydrogen sulfide. Hydrogen sulfide + 3 NADP+ + 3 H2O <=> Sulfite + 3 NADPH + 3 H+ (R00858, EC 1.8.1.2). Catalysed by sulfite reductase (NADPH) flavoprotein alpha-component: cysJ (BCO26_1400); sulfite reductase (NADPH) hemoprotein beta-component: BCO26_1401.

Reaction sequence 35:
(1) Glycine + Lipoylprotein <=> [Protein]-S8-aminomethyldihydrolipoyllysine + CO2 (R03425, EC 1.4.4.2). Catalysed by glycine cleavage system P protein (glycine dehydrogenase) subunit 1: yqhJ (BCO26_1683); glycine cleavage system P protein (glycine dehydrogenase) subunit 2: BCO26_1682.
(2) [Protein]-S8-aminomethyldihydrolipoyllysine + Tetrahydrofolate <=> Dihydrolipoylprotein + 5,10-Methylenetetrahydrofolate + Ammonia (R04125, EC 2.1.2.10). Catalysed by glycine cleavage system T protein (aminomethyltransferase): BCO26_1684.
(3) Dihydrolipoylprotein <=> Lipoylprotein. Dihydrolipoylprotein + NAD+ <=> Lipoylprotein + NADH + H+ (R03815, EC 1.8.1.4). Catalysed by dihydrolipoyl dehydrogenase: pdhD, acoL, BCO26_1640.
(4) From the substrate of step 2: Glycine + Tetrahydrofolate <=> Ammonia + 5,10-Methylenetetrahydrofolate. Glycine + Tetrahydrofolate + NAD+ <=> 5,10-Methylenetetrahydrofolate + Ammonia + CO2 + NADH + H+ (R01221, EC 1.4.1.27). Catalysed by glycine cleavage system P protein (glycine dehydrogenase) subunit 1: yqhJ; glycine cleavage system P protein (glycine dehydrogenase) subunit 2: BCO26_1682; dihydrolipoyl dehydrogenase: pdhD, acoL, BCO26_1640; glycine cleavage system T protein (aminomethyltransferase): BCO26_1684; glycine cleavage system H protein: gcvH (BCO26_2196).

Reaction sequence 36:
(1) D-Galactose <=> alpha-D-Galactose (R10619, EC 5.1.3.3). Catalysed by aldose 1-epimerase: BCO26_0625.
(2) alpha-D-Galactose <=> alpha-D-Galactose 1-phosphate. ATP + alpha-D-Galactose <=> ADP + alpha-D-Galactose 1-phosphate (R01092, EC 2.7.1.6). Catalysed by galactokinase: BCO26_0622.
(3) alpha-D-Galactose 1-phosphate + UDP-glucose <=> UDP-alpha-D-galactose + D-Glucose 1-phosphate. UDP-glucose + alpha-D-Galactose 1-phosphate <=> D-Glucose 1-phosphate + UDP-alpha-D-galactose (R00955, EC 2.7.7.12). Catalysed by UDPglucose--hexose-1-phosphate uridylyltransferase: galT (BCO26_0624).
(4) UDP-alpha-D-galactose <=> UDP-glucose. UDP-glucose <=> UDP-alpha-D-galactose (R00291, EC 5.1.3.2). Catalysed by UDP-glucose 4-epimerase: galE (BCO26_0623).

Reaction sequence 37:
(1) 3-Methyl-2-oxobutanoic acid + Acetyl-CoA <=> alpha-Isopropylmalate. alpha-Isopropylmalate + CoA <=> Acetyl-CoA + 3-Methyl-2-oxobutanoic acid + H2O (R01213, EC 2.3.3.13). Catalysed by 2-isopropylmalate synthase: leuA (BCO26_2364).
(2) alpha-Isopropylmalate => (2R,3S)-3-Isopropylmalate. alpha-Isopropylmalate <=> 2-Isopropylmaleate + H2O (R03968, EC 4.2.1.33). Catalysed by 3-isopropylmalate/(R)-2-methylmalate dehydratase large subunit: BCO26_2362; 3-isopropylmalate/(R)-2-methylmalate dehydratase small subunit: leuD (BCO26_2361). Then: (2R,3S)-3-Isopropylmalate <=> 2-Isopropylmaleate + H2O (R04001, EC 4.2.1.33). Catalysed by 3-isopropylmalate/(R)-2-methylmalate dehydratase large subunit: BCO26_2362; 3-isopropylmalate/(R)-2-methylmalate dehydratase small subunit: leuD.
(3) (2R,3S)-3-Isopropylmalate <=> 4-Methyl-2-oxopentanoate. (2R,3S)-3-Isopropylmalate + NAD+ <=> (2S)-2-Isopropyl-3-oxosuccinate + NADH + H+ (R04426, EC 1.1.1.85). Catalysed by 3-isopropylmalate dehydrogenase: BCO26_2363. Then: 4-Methyl-2-oxopentanoate + CO2 <=> (2S)-2-Isopropyl-3-oxosuccinate (R01652). Non-enzymatic.

Reaction sequence 38 (genes listed for only part of it):
(1) Acetyl-CoA <=> Malonyl-CoA. ATP + Acetyl-CoA + HCO3- <=> ADP + Orthophosphate + Malonyl-CoA (R00742, EC 6.4.1.2). Catalysed by acetyl-CoA carboxylase, biotin carboxylase subunit: accC (BCO26_1659); acetyl-CoA carboxylase carboxyl transferase subunit alpha: accA (BCO26_1969); acetyl-CoA carboxylase carboxyl transferase subunit beta: accD (BCO26_1970); acetyl-CoA carboxylase biotin carboxyl carrier protein: accB (BCO26_1660).
(2) Malonyl-CoA <=> Malonyl-[acyl-carrier protein]. Malonyl-CoA + Acyl-carrier protein <=> CoA + Malonyl-[acyl-carrier protein] (R01626, EC 2.3.1.39). Catalysed by [acyl-carrier-protein] S-malonyltransferase: BCO26_1097.
(3) From the substrate of step 1: Acetyl-CoA <=> Acetyl-[acyl-carrier protein]. Reaction R01624. No gene is listed for this step.
(4) Acetyl-[acyl-carrier protein] + Malonyl-[acyl-carrier protein] <=> Acetoacetyl-[acp]. Reaction R04355 (BCO26_0817), as in step 1 of reaction sequence 1.
Alternative to steps 3-4: Acetyl-CoA + Malonyl-[acyl-carrier protein] <=> Acetoacetyl-[acp]. Acetyl-CoA + Malonyl-[acyl-carrier protein] <=> Acetoacetyl-[acp] + CoA + CO2 (R10707, EC 2.3.1.180). Catalysed by 3-oxoacyl-[acyl-carrier-protein] synthase III: BCO26_0816, BCO26_2399.

Reaction sequence 39 (genes listed for only part of it):
(1) D-Glucose 1-phosphate <=> UDP-glucose. UTP + D-Glucose 1-phosphate <=> Diphosphate + UDP-glucose (R00289, EC 2.7.7.9). Catalysed by UTP--glucose-1-phosphate uridylyltransferase: BCO26_0341, gtaB (BCO26_0562).
(2) UDP-glucose <=> Amylose. Reaction R00292. No gene is listed for this step.
(3) From the substrate of step 1: D-Glucose 1-phosphate <=> ADP-glucose. ATP + D-Glucose 1-phosphate <=> Diphosphate + ADP-glucose (R00948, EC 2.7.7.27). Catalysed by glucose-1-phosphate adenylyltransferase: BCO26_1431, BCO26_1432.
(4) ADP-glucose <=> Amylose. ADP-glucose + Amylose <=> ADP + Amylose (R02421, EC 2.4.1.21). Catalysed by starch synthase: glgA (BCO26_1430).
(5) Amylose <=> Starch (R02110, EC 2.4.1.18). Catalysed by 1,4-alpha-glucan branching enzyme: BCO26_1433.

Reaction sequence 40:
(1) L-Ornithine <=> L-Glutamate 5-semialdehyde. L-Ornithine + 2-Oxoglutarate <=> L-Glutamate 5-semialdehyde + L-Glutamate (R00667, EC 2.6.1.13). Catalysed by ornithine--oxo-acid transaminase: rocD (BCO26_2515).
(2) L-Glutamate 5-semialdehyde <=> (S)-1-Pyrroline-5-carboxylate. L-Glutamate 5-semialdehyde <=> (S)-1-Pyrroline-5-carboxylate + H2O (R03314). Non-enzymatic.
(3) (S)-1-Pyrroline-5-carboxylate <=> L-Proline. L-Proline + NAD+ <=> (S)-1-Pyrroline-5-carboxylate + NADH + H+ (R01248, EC 1.5.1.2). Catalysed by pyrroline-5-carboxylate reductase: proC (BCO26_1628). Alternatively: L-Proline + NADP+ <=> (S)-1-Pyrroline-5-carboxylate + NADPH + H+ (R01251, EC 1.5.1.2). Catalysed by pyrroline-5-carboxylate reductase: proC.
(4) L-Proline <=> (S)-1-Pyrroline-5-carboxylate. L-Proline + Quinone <=> (S)-1-Pyrroline-5-carboxylate + Hydroquinone (R01253, EC 1.5.5.2). Catalysed by proline dehydrogenase: BCO26_2003.

Reaction sequence 41:
(1) 5-(2-Hydroxyethyl)-4-methylthiazole <=> 4-Methyl-5-(2-phosphooxyethyl)thiazole. ATP + 5-(2-Hydroxyethyl)-4-methylthiazole <=> ADP + 4-Methyl-5-(2-phosphooxyethyl)thiazole (R04448, EC 2.7.1.50). Catalysed by hydroxyethylthiazole kinase: BCO26_1382.
(2) New starting compound: 4-Amino-5-hydroxymethyl-2-methylpyrimidine <=> 4-Amino-2-methyl-5-(phosphooxymethyl)pyrimidine. ATP + 4-Amino-5-hydroxymethyl-2-methylpyrimidine <=> ADP + 4-Amino-2-methyl-5-(phosphooxymethyl)pyrimidine (R03471, EC 2.7.1.49). Catalysed by hydroxymethylpyrimidine/phosphomethylpyrimidine kinase: BCO26_1380, BCO26_1383.
(3) 4-Amino-2-methyl-5-(phosphooxymethyl)pyrimidine <=> 4-Amino-5-hydroxymethyl-2-methylpyrimidine diphosphate. ATP + 4-Amino-2-methyl-5-(phosphooxymethyl)pyrimidine <=> ADP + 4-Amino-5-hydroxymethyl-2-methylpyrimidine diphosphate (R04509, EC 2.7.4.7). Catalysed by hydroxymethylpyrimidine/phosphomethylpyrimidine kinase: BCO26_1380, BCO26_1383.
(4) 4-Amino-5-hydroxymethyl-2-methylpyrimidine diphosphate + 4-Methyl-5-(2-phosphooxyethyl)thiazole <=> Thiamin monophosphate. 4-Amino-5-hydroxymethyl-2-methylpyrimidine diphosphate + 4-Methyl-5-(2-phosphooxyethyl)thiazole <=> Diphosphate + Thiamin monophosphate (R03223, EC 2.5.1.3). Catalysed by thiamine-phosphate pyrophosphorylase: thiE (BCO26_1384).

Reaction sequence 42:
(1) Dimethylallyl diphosphate + Isopentenyl diphosphate <=> Geranyl diphosphate. Dimethylallyl diphosphate + Isopentenyl diphosphate <=> Diphosphate + Geranyl diphosphate (R01658, EC 2.5.1.1). Catalysed by geranylgeranyl diphosphate synthase, type II: BCO26_1652.
(2) Geranyl diphosphate + Isopentenyl diphosphate <=> trans,trans-Farnesyl diphosphate. Geranyl diphosphate + Isopentenyl diphosphate <=> Diphosphate + trans,trans-Farnesyl diphosphate (R02003, EC 2.5.1.10). Catalysed by geranylgeranyl diphosphate synthase, type II: BCO26_1652.
(3) trans,trans-Farnesyl diphosphate + Isopentenyl diphosphate <=> Geranylgeranyl diphosphate. trans,trans-Farnesyl diphosphate + Isopentenyl diphosphate <=> Diphosphate + Geranylgeranyl diphosphate (R02061, EC 2.5.1.29). Catalysed by geranylgeranyl diphosphate synthase, type II: BCO26_1652.

Reaction sequence 43:
(1) L-Glutamate <=> L-Glutamyl 5-phosphate. ATP + L-Glutamate <=> ADP + L-Glutamyl 5-phosphate (R00239, EC 2.7.2.11). Catalysed by glutamate 5-kinase: BCO26_1458.
(2) L-Glutamyl 5-phosphate <=> L-Glutamate 5-semialdehyde. L-Glutamate 5-semialdehyde + Orthophosphate + NADP+ <=> L-Glutamyl 5-phosphate + NADPH + H+ (R03313, EC 1.2.1.41). Catalysed by glutamate-5-semialdehyde dehydrogenase: BCO26_1457.
(3) L-Glutamate 5-semialdehyde <=> (S)-1-Pyrroline-5-carboxylate. L-Glutamate 5-semialdehyde <=> (S)-1-Pyrroline-5-carboxylate + H2O (R03314). Non-enzymatic.
(4) (S)-1-Pyrroline-5-carboxylate <=> L-Proline. Reaction R01251 (proC), as in step 3 of reaction sequence 40.

Reaction sequence 44:
(1) Carbamoyl phosphate + L-Ornithine <=> L-Citrulline. Carbamoyl phosphate + L-Ornithine <=> Orthophosphate + L-Citrulline (R01398, EC 2.1.3.3). Catalysed by ornithine carbamoyltransferase: BCO26_1473.
(2) L-Citrulline + L-Aspartate <=> N-(L-Arginino)succinate. ATP + L-Citrulline + L-Aspartate <=> AMP + Diphosphate + N-(L-Arginino)succinate (R01954, EC 6.3.4.5). Catalysed by argininosuccinate synthase: argG (BCO26_1472).
(3) N-(L-Arginino)succinate <=> L-Arginine + Fumarate. N-(L-Arginino)succinate <=> Fumarate + L-Arginine (R01086, EC 4.3.2.1). Catalysed by argininosuccinate lyase: BCO26_1471.

Reaction sequence 45:
(1) Octanoyl-[acp] <=> [Glycine cleavage system H]-N6-octanoyl-L-lysine. Octanoyl-[acp] + Glycine cleavage system H <=> [Glycine cleavage system H]-N6-octanoyl-L-lysine + Acyl-carrier protein (R12428, EC 2.3.1.181). Catalysed by lipoyl(octanoyl) transferase: BCO26_1680.
(2) [Glycine cleavage system H]-N6-octanoyl-L-lysine <=> Dihydrolipoylprotein. [Glycine cleavage system H]-N6-octanoyl-L-lysine + [Fe-S] cluster scaffold protein carrying a [4Fe-4S]2+ cluster + 2 S-Adenosyl-L-methionine + 2 Reduced [2Fe-2S] ferredoxin + 8 H+ <=> Dihydrolipoylprotein + [Fe-S] cluster scaffold protein + 2 Hydrogen sulfide + 4 Fe2+ + 2 L-Methionine + 2 5'-Deoxyadenosine + 2 Oxidized [2Fe-2S] ferredoxin (R12424, EC 2.8.1.8). Catalysed by lipoyl synthase: BCO26_2181.
(3) Dihydrolipoylprotein <=> Enzyme N6-(dihydrolipoyl)lysine. Dihydrolipoylprotein + Lipoyl-carrier protein E2 <=> Glycine cleavage system H + Enzyme N6-(dihydrolipoyl)lysine (R12432, EC 2.3.1.204). Catalysed by lipoyl-[GcvH]:protein N-lipoyltransferase: lplA (BCO26_2848).

Reaction sequence 46:
(1) L-Serine <=> O-Acetyl-L-serine. L-Serine + Acetyl-CoA <=> O-Acetyl-L-serine + CoA (R00586, EC 2.3.1.30). Catalysed by serine O-acetyltransferase: cysE (BCO26_0098).
(2) O-Acetyl-L-serine + Hydrogen sulfide <=> L-Cysteine. O-Acetyl-L-serine + Hydrogen sulfide <=> L-Cysteine + Acetate (R00897, EC 2.5.1.47). Catalysed by cysteine synthase: BCO26_0061.

Reaction sequence 47:
(1) Acetyl-CoA <=> Acetyl phosphate. Acetyl-CoA + Orthophosphate <=> CoA + Acetyl phosphate (R00230, EC 2.3.1.8). Catalysed by phosphate acetyltransferase: eutD (BCO26_2850).
(2) Acetyl phosphate <=> Acetate. ATP + Acetate <=> ADP + Acetyl phosphate (R00315, EC 2.7.2.1). Catalysed by acetate kinase: BCO26_0892, BCO26_1984.

Reaction sequence 48:
(1) UDP-glucose <=> UDP-glucuronate. UDP-glucose + H2O + 2 NAD+ <=> UDP-glucuronate + 2 NADH + 2 H+ (R00286, EC 1.1.1.22). Catalysed by UDPglucose 6-dehydrogenase: BCO26_0354, BCO26_0360.
(2) UDP-glucuronate <=> UDP-D-galacturonate (R01385, EC 5.1.3.6). Catalysed by UDP-glucuronate 4-epimerase: BCO26_0348.

Reaction sequence 49 (genes listed for only part of it):
(1) Palmitoyl-CoA <=> trans-Hexadec-2-enoyl-CoA. Reaction R01279. No gene is listed for this step.
(2) trans-Hexadec-2-enoyl-CoA <=> (S)-3-Hydroxyhexadecanoyl-CoA. (S)-3-Hydroxyhexadecanoyl-CoA <=> trans-Hexadec-2-enoyl-CoA + H2O (R04738, EC 4.2.1.17). Catalysed by enoyl-CoA hydratase: BCO26_1921.
(3) (S)-3-Hydroxyhexadecanoyl-CoA <=> 3-Oxopalmitoyl-CoA. (S)-3-Hydroxyhexadecanoyl-CoA + NAD+ <=> 3-Oxopalmitoyl-CoA + NADH + H+ (R04737, EC 1.1.1.35). Catalysed by 3-hydroxyacyl-CoA dehydrogenase: BCO26_2201.
(4) 3-Oxopalmitoyl-CoA <=> Tetradecanoyl-CoA + Acetyl-CoA. Tetradecanoyl-CoA + Acetyl-CoA <=> CoA + 3-Oxopalmitoyl-CoA (R03991, EC 2.3.1.16). Catalysed by acetyl-CoA acyltransferase: BCO26_1417, BCO26_2200.
(5) Tetradecanoyl-CoA <=> trans-Tetradec-2-enoyl-CoA. Reaction R03990. No gene is listed for this step.
(6) trans-Tetradec-2-enoyl-CoA <=> (S)-3-Hydroxytetradecanoyl-CoA. (S)-3-Hydroxytetradecanoyl-CoA <=> trans-Tetradec-2-enoyl-CoA + H2O (R04740, EC 4.2.1.17). Catalysed by enoyl-CoA hydratase: BCO26_1921.
(7) (S)-3-Hydroxytetradecanoyl-CoA <=> 3-Oxotetradecanoyl-CoA. (S)-3-Hydroxytetradecanoyl-CoA + NAD+ <=> 3-Oxotetradecanoyl-CoA + NADH (R04739, EC 1.1.1.35). Catalysed by 3-hydroxyacyl-CoA dehydrogenase: BCO26_2201.
(8) 3-Oxotetradecanoyl-CoA <=> Lauroyl-CoA + Acetyl-CoA. Lauroyl-CoA + Acetyl-CoA <=> CoA + 3-Oxotetradecanoyl-CoA (R03858, EC 2.3.1.16). Catalysed by acetyl-CoA acyltransferase: BCO26_1417, BCO26_2200.
(9) Lauroyl-CoA <=> 2-trans-Dodecenoyl-CoA. Reaction R03857. No gene is listed for this step.
(10) 2-trans-Dodecenoyl-CoA <=> (S)-3-Hydroxydodecanoyl-CoA. (S)-3-Hydroxydodecanoyl-CoA <=> 2-trans-Dodecenoyl-CoA + H2O (R04170, EC 4.2.1.17). Catalysed by enoyl-CoA hydratase: BCO26_1921.
(11) (S)-3-Hydroxydodecanoyl-CoA <=> 3-Oxododecanoyl-CoA. (S)-3-Hydroxydodecanoyl-CoA + NAD+ <=> 3-Oxododecanoyl-CoA + NADH + H+ (R04741, EC 1.1.1.35). Catalysed by 3-hydroxyacyl-CoA dehydrogenase: BCO26_2201.
(12) 3-Oxododecanoyl-CoA <=> Decanoyl-CoA + Acetyl-CoA. Decanoyl-CoA + Acetyl-CoA <=> CoA + 3-Oxododecanoyl-CoA (R04742, EC 2.3.1.16). Catalysed by acetyl-CoA acyltransferase: BCO26_1417, BCO26_2200.
(13) Decanoyl-CoA <=> trans-Dec-2-enoyl-CoA. Reaction R04754. No gene is listed for this step.
(14) trans-Dec-2-enoyl-CoA <=> (S)-Hydroxydecanoyl-CoA. (S)-Hydroxydecanoyl-CoA <=> trans-Dec-2-enoyl-CoA + H2O (R04744, EC 4.2.1.17). Catalysed by enoyl-CoA hydratase: BCO26_1921.
(15) (S)-Hydroxydecanoyl-CoA <=> 3-Oxodecanoyl-CoA. (S)-Hydroxydecanoyl-CoA + NAD+ <=> 3-Oxodecanoyl-CoA + NADH + H+ (R04743, EC 1.1.1.35). Catalysed by 3-hydroxyacyl-CoA dehydrogenase: BCO26_2201.
(16) 3-Oxodecanoyl-CoA <=> Octanoyl-CoA + Acetyl-CoA. Octanoyl-CoA + Acetyl-CoA <=> CoA + 3-Oxodecanoyl-CoA (R03778, EC 2.3.1.16). Catalysed by acetyl-CoA acyltransferase: BCO26_1417, BCO26_2200.
(17) Octanoyl-CoA <=> trans-Oct-2-enoyl-CoA. Reaction R03777. No gene is listed for this step.
(18) trans-Oct-2-enoyl-CoA <=> (S)-3-Hydroxyoctanoyl-CoA. (S)-3-Hydroxyoctanoyl-CoA <=> trans-Oct-2-enoyl-CoA + H2O (R04746, EC 4.2.1.17). Catalysed by enoyl-CoA hydratase: BCO26_1921.
(19) (S)-3-Hydroxyoctanoyl-CoA <=> 3-Oxooctanoyl-CoA. (S)-3-Hydroxyoctanoyl-CoA + NAD+ <=> 3-Oxooctanoyl-CoA + NADH + H+ (R04745, EC 1.1.1.35). Catalysed by 3-hydroxyacyl-CoA dehydrogenase: BCO26_2201.
(20) 3-Oxooctanoyl-CoA <=> Hexanoyl-CoA + Acetyl-CoA. Hexanoyl-CoA + Acetyl-CoA <=> CoA + 3-Oxooctanoyl-CoA (R04747, EC 2.3.1.16). Catalysed by acetyl-CoA acyltransferase: BCO26_1417, BCO26_2200.
(21) Hexanoyl-CoA <=> trans-Hex-2-enoyl-CoA. Hexanoyl-CoA + FAD <=> trans-Hex-2-enoyl-CoA + FADH2 (R04751, EC 1.3.8.1). Catalysed by butyryl-CoA dehydrogenase: BCO26_2832.
(22) trans-Hex-2-enoyl-CoA <=> (S)-Hydroxyhexanoyl-CoA. Reaction R04749. No gene is listed for this step.
(23) (S)-Hydroxyhexanoyl-CoA <=> 3-Oxohexanoyl-CoA. (S)-Hydroxyhexanoyl-CoA + NAD+ <=> 3-Oxohexanoyl-CoA + NADH + H+ (R04748, EC 1.1.1.35). Catalysed by 3-hydroxyacyl-CoA dehydrogenase: BCO26_2201.
(24) 3-Oxohexanoyl-CoA <=> Butanoyl-CoA + Acetyl-CoA. Acetyl-CoA + Butanoyl-CoA <=> CoA + 3-Oxohexanoyl-CoA (R01177, EC 2.3.1.16, 2.3.1.9). Catalysed by acetyl-CoA C-acetyltransferase: BCO26_0198, mmgA (BCO26_2834); acetyl-CoA acyltransferase: BCO26_1417, BCO26_2200.
(25) Butanoyl-CoA <=> Crotonoyl-CoA. Butanoyl-CoA + FAD <=> FADH2 + Crotonoyl-CoA (R01175, EC 1.3.8.1). Catalysed by butyryl-CoA dehydrogenase: BCO26_2832.
(26) Crotonoyl-CoA <=> (S)-3-Hydroxybutanoyl-CoA. (S)-3-Hydroxybutanoyl-CoA <=> Crotonoyl-CoA + H2O (R03026, EC 4.2.1.17). Catalysed by enoyl-CoA hydratase: BCO26_1921.
(27) (S)-3-Hydroxybutanoyl-CoA <=> Acetoacetyl-CoA. (S)-3-Hydroxybutanoyl-CoA + NAD+ <=> Acetoacetyl-CoA + NADH + H+ (R01975, EC 1.1.1.35). Catalysed by 3-hydroxyacyl-CoA dehydrogenase: BCO26_2201.
(28) Acetoacetyl-CoA <=> Acetyl-CoA. 2 Acetyl-CoA <=> CoA + Acetoacetyl-CoA (R00238, EC 2.3.1.16, 2.3.1.9). Catalysed by acetyl-CoA C-acetyltransferase: BCO26_0198, mmgA; acetyl-CoA acyltransferase: BCO26_1417, BCO26_2200.

Reaction sequence 50 (genes listed for only part of it):
(1) beta-D-Glucose 6-phosphate <=> D-Glucono-1,5-lactone 6-phosphate. Reaction R02736 (BCO26_1630), as in step 1 of reaction sequence 27. Alternatively: Reaction R10907 (BCO26_1630), as in step 1 of reaction sequence 27.
(2) D-Glucono-1,5-lactone 6-phosphate <=> 6-Phospho-D-gluconate. Reaction R02035 (BCO26_0536), as in step 2 of reaction sequence 27.
(3) 6-Phospho-D-gluconate <=> D-Ribulose 5-phosphate. Reaction R01528 (BCO26_0211, BCO26_1447), as in step 3 of reaction sequence 27. Alternatively: Reaction R10221 (BCO26_0211, BCO26_1447), as in step 3 of reaction sequence 27.
(4) D-Ribulose 5-phosphate <=> D-Xylulose 5-phosphate. Reaction R01529. No gene is listed for this step.
(5) From the product of step 3: D-Ribulose 5-phosphate <=> D-Ribose 5-phosphate. D-Ribose 5-phosphate <=> D-Ribulose 5-phosphate (R01056, EC 5.3.1.6). Catalysed by ribose 5-phosphate isomerase A: rpiA (BCO26_1462); ribose 5-phosphate isomerase B: BCO26_2805.
(6) D-Ribose 5-phosphate + D-Xylulose 5-phosphate <=> Sedoheptulose 7-phosphate + D-Glyceraldehyde 3-phosphate. Sedoheptulose 7-phosphate + D-Glyceraldehyde 3-phosphate <=> D-Ribose 5-phosphate + D-Xylulose 5-phosphate (R01641, EC 2.2.1.1). Catalysed by transketolase: BCO26_1496.
(7) Sedoheptulose 7-phosphate + D-Glyceraldehyde 3-phosphate <=> D-Erythrose 4-phosphate + D-Fructose 6-phosphate (R08575, EC 2.2.1.2). Catalysed by transaldolase: BCO26_2819.
(8) D-Erythrose 4-phosphate + D-Xylulose 5-phosphate <=> D-Fructose 6-phosphate + D-Glyceraldehyde 3-phosphate. D-Fructose 6-phosphate + D-Glyceraldehyde 3-phosphate <=> D-Erythrose 4-phosphate + D-Xylulose 5-phosphate (R01067, EC 2.2.1.1). Catalysed by transketolase: BCO26_1496.
(9) D-Fructose 6-phosphate <=> alpha-D-Glucose 6-phosphate. Reaction R13199 (BCO26_2146), as in step 2 of reaction sequence 6.
(10) alpha-D-Glucose 6-phosphate <=> beta-D-Glucose 6-phosphate (R02739, EC 5.3.1.9). Catalysed by glucose-6-phosphate isomerase: BCO26_2146.

Reaction sequence 51:
(1) L-Glutamate <=> L-Glutamyl-tRNA(Glu). tRNA(Glu) + L-Glutamate + ATP <=> L-Glutamyl-tRNA(Glu) + Diphosphate + AMP (R05578, EC 6.1.1.24). Catalysed by nondiscriminating glutamyl-tRNA synthetase: gltX (BCO26_0096).
(2) L-Glutamyl-tRNA(Glu) <=> (S)-4-Amino-5-oxopentanoate. Reaction R04109 (BCO26_1887), as in step 1 of reaction sequence 13.
(3) (S)-4-Amino-5-oxopentanoate <=> 5-Aminolevulinate. Reaction R02272 (hemL, BCO26_2313), as in step 2 of reaction sequence 13.
(4) 5-Aminolevulinate <=> Porphobilinogen. Reaction R00036 (BCO26_1883), as in step 3 of reaction sequence 13.
(5) Porphobilinogen <=> Hydroxymethylbilane. Reaction R00084 (BCO26_1885), as in step 4 of reaction sequence 13.
(6) Hydroxymethylbilane <=> Uroporphyrinogen III. Reaction R03165 (BCO26_1884), as in step 5 of reaction sequence 13.
(7) Uroporphyrinogen III <=> Coproporphyrinogen III. Reaction R03197 (BCO26_0777), as in step 6 of reaction sequence 13.
(8) Coproporphyrinogen III <=> Protoporphyrinogen IX. Coproporphyrinogen III + 2 S-Adenosyl-L-methionine <=> Protoporphyrinogen IX + 2 CO2 + 2 L-Methionine + 2 5'-Deoxyadenosine (R06895, EC 1.3.98.3). Catalysed by oxygen-independent coproporphyrinogen III oxidase: BCO26_1749.
(9) Protoporphyrinogen IX <=> Protoporphyrin. Protoporphyrinogen IX + 3 Oxygen <=> Protoporphyrin + 3 Hydrogen peroxide (R03222, EC 1.3.3.4). Catalysed by protoporphyrinogen/coproporphyrinogen III oxidase: BCO26_0695, BCO26_0779.
(10) Protoporphyrin <=> Heme. Protoporphyrin + Fe2+ <=> Heme + 2 H+ (R00310, EC 4.98.1.1). Catalysed by protoporphyrin/coproporphyrin ferrochelatase: BCO26_0778.

Reaction sequence 52:
(1) 5-Phospho-alpha-D-ribose 1-diphosphate <=> 1-(5-Phospho-D-ribosyl)-ATP. 1-(5-Phospho-D-ribosyl)-ATP + Diphosphate <=> ATP + 5-Phospho-alpha-D-ribose 1-diphosphate (R01071, EC 2.4.2.17). Catalysed by ATP phosphoribosyltransferase: BCO26_1295; ATP phosphoribosyltransferase regulatory subunit: BCO26_1294.
(2) 1-(5-Phospho-D-ribosyl)-ATP <=> Phosphoribosyl-AMP. 1-(5-Phospho-D-ribosyl)-ATP + H2O <=> Phosphoribosyl-AMP + Diphosphate (R04035, EC 3.6.1.31). Catalysed by phosphoribosyl-AMP cyclohydrolase / phosphoribosyl-ATP pyrophosphohydrolase: hisI (BCO26_1301).

Name of this pathway: Metabolic pathways - Heyndrickxia coagulans 2-6
KEGG pathway bck01100
